One subsystem of SRR9275333.asm1 (Gibbons-Lab/2021_microbiome_course_data), a genome-scale metabolic model of an organism or community that the file does not name: 14 reactions and 12 genes.
The model file names no subsystems; reactions are grouped by the subsystem or pathway that their identifiers have in BiGG, VMH, KEGG or MetaCyc, so a group may be only a fragment of its pathway.

reaction | equation | compartment | EC | gene rule | PMID
Sedoheptulose 1,7-bisphosphate D-glyceraldehyde-3-phosphate-lyase | Sedoheptulose 1,7-bisphosphate ⇌ Dihydroxyacetone phosphate + D-Erythrose 4-phosphate | cytosol | 4.1.2.13 | k141_69_161 | -
Transaldolase | Glyceraldehyde 3-phosphate + Sedoheptulose 7-phosphate ⇌ D-Erythrose 4-phosphate + D-Fructose 6-phosphate | cytosol | 2.2.1.2 | k141_44_80 | -
Transketolase | D-Erythrose 4-phosphate + D-Xylulose 5-phosphate ⇌ D-Fructose 6-phosphate + Glyceraldehyde 3-phosphate | cytosol | 2.2.1.1 | k141_44_81 | -
Transketolase | Alpha-D-Ribose 5-phosphate + D-Xylulose 5-phosphate ⇌ Glyceraldehyde 3-phosphate + Sedoheptulose 7-phosphate | cytosol | 2.2.1.1 | k141_44_81 | -
Glucose 6-phosphate dehydrogenase | D-Glucose 6-phosphate + NADP+ ⇌ 6-phospho-D-glucono-1,5-lactone + H+ + NADPH | cytosol | 1.1.1.363, 1.1.1.49 | k141_69_71 | -
6-phosphogluconolactonase | 6-phospho-D-glucono-1,5-lactone + H2O → 6-Phospho-D-gluconate + H+ | cytosol | 3.1.1.31 | k141_42_98 or k141_69_71 or k141_69_73 | -
6-phosphogluconate dehydratase | 6-Phospho-D-gluconate → 2-Dehydro-3-deoxy-D-gluconate 6-phosphate + H2O | cytosol | 4.2.1.12 | k141_87_57 | -
2-dehydro-3-deoxy-phosphogluconate aldolase | 2-Dehydro-3-deoxy-D-gluconate 6-phosphate → Glyceraldehyde 3-phosphate + Pyruvate | cytosol | 4.1.2.14, 4.1.2.55 | - | -
Phosphogluconate dehydrogenase | 6-Phospho-D-gluconate + NADP+ → CO2 + NADPH + D-Ribulose 5-phosphate | cytosol | 1.1.1.351, 1.1.1.44 | k141_69_74 | -
Ribulose 5-phosphate 3-epimerase | D-Ribulose 5-phosphate ⇌ D-Xylulose 5-phosphate | cytosol | 5.1.3.1 | k141_44_119 | -
Phosphoketolase (xylulose-5-phosphate utilizing) | Phosphate + D-Xylulose 5-phosphate → Acetyl phosphate + Glyceraldehyde 3-phosphate + H2O | cytosol | - | k141_76_4 | -
Ribose-5-phosphate isomerase | Alpha-D-Ribose 5-phosphate ⇌ D-Ribulose 5-phosphate | cytosol | 5.3.1.6 | k141_23_6 | -
Glucose 6 phosphate isomerase | D-Glucose 6-phosphate ⇌ Beta D glucose 6 phosphate | cytosol | 5.1.3.15, 5.3.1.9 | k141_28_31 | -
Beta-D-Glucose-6-phosphate NADP+ 1-oxoreductase | Beta D glucose 6 phosphate + NADP+ → 6-phospho-D-glucono-1,5-lactone + H+ + NADPH | cytosol | 1.1.1.363, 1.1.1.49 | k141_69_71 | -

Subsystem: Pentose phosphate pathway